Sulfur metabolism in Culturomica massiliensis (metagenomic species pangenome msp_0184)
Subsystem of Gut microbiome atlas model msp_0184, a genome-scale metabolic model of Culturomica massiliensis (metagenomic species pangenome msp_0184). It holds 6 reactions.
The model file names no subsystems; reactions are grouped by the subsystem or pathway that their identifiers have in BiGG, VMH, KEGG or MetaCyc, so a group may be only a fragment of its pathway.

1. 3'-Phospho-5'-adenylyl sulfate 3'(2')-phosphohydrolase, EC 3.1.3.7
   H2O + 3-phosphoadenylylsulfate -> Phosphate + H+ + APS  (cytosol)

2. AMP,sulfite:(FAD) oxidoreductase, EC 1.8.99.2
   APS + FADH2 -> FAD + AMP + Sulfite  (cytosol)

3. hydrogen-sulfide:NADP+ oxidoreductase, EC 1.8.1.2, 1.8.2.2
   3 NADPH + 4 H+ + Sulfite -> 3 H2O + 3 NADP + H2S  (cytosol)

4. Sulfur:oxygen oxidoreductase, EC 1.13.11.18
   H2O + O2 + S -> H+ + Sulfite  (cytosol)

5. thiosulfate:6-decylubiquinone oxidoreductase, EC 1.8.5.2
   2 H+ + 2 H2S2O3 + Decylubiquinone <-> Tetrathionate + Decylubiquinol  (cytosol)

6. adenosine 3',5'-bisphosphate,sulfite:oxidized-thioredoxin oxidoreductase, EC 1.8.4.8
   3-phosphoadenylylsulfate + trdrd -> Adenosine 3-5-bisphosphate + Sulfite + trdox  (cytosol)